One subsystem of 1091045.3 (emmamglass/PATHGENN), a genome-scale metabolic model of Cutibacterium acnes subsp. defendens ATCC 11828: 3 reactions and 3 genes.
The model file names no subsystems; reactions are grouped by the subsystem or pathway that their identifiers have in BiGG, VMH, KEGG or MetaCyc, so a group may be only a fragment of its pathway.
The model names genes by KEGG entries, such as fnu:FN1424. These are probably homologs, not this organism's own genes.

- Hexanoyl-CoA + O2 => (2E)-Hexenoyl-CoA + H2O2 in the cytosol. Acyl-Coa Oxidase (EC 1.3.3.6), encoded by fnu:FN1424 or cdo:CDOO_09020 or gtn:GTNG_3338.
- Myristoyl-CoA + O2 => H2O2 + (2E)-Tetradecenoyl-CoA in the cytosol. Acyl-Coa Oxidase (EC 1.3.3.6), encoded by cdo:CDOO_09020.
- O2 + Palmitoyl-CoA => H2O2 + (2E)-Hexadecenoyl-CoA in the cytosol. Acyl-Coa Oxidase (EC 1.3.3.6), encoded by cdo:CDOO_09020.

Genes: fnu:FN1424, cdo:CDOO_09020, gtn:GTNG_3338

Subsystem: fatty acid beta-oxidation II (peroxisome)